Alternate Carbon Metabolism in Bacteroides sp.
Subsystem of Bacteroides sp. 20_3 (cgj-tang/MAMBO_MCMC_run), a genome-scale metabolic model of Bacteroides sp.. It holds 59 reactions and 78 genes.
The model file names no subsystems; reactions are grouped by the subsystem or pathway that their identifiers have in BiGG, VMH, KEGG or MetaCyc, so a group may be only a fragment of its pathway.

1. 2-Inosose dehydratase, EC 4.2.1.44
   2-Inosose -> D-2,3-Diketo 4-deoxy-epi-inositol + Water  (cytosol)
   Genes: 0000000.0.peg.1815 [g5] or 0000000.0.peg.891 [g6]

2. arabinose-5-phosphate isomerase, EC 5.3.1.13
   D-ribulose 5-phosphate(2-) <-> D-Arabinose 5-phosphate  (cytosol)
   Genes: 0000000.0.peg.4160 [g23]

3. N-Acetylneuraminate lyase, EC 4.1.3.3
   N-acetylneuraminate -> N-acetyl-D-mannosamine + pyruvate  (cytosol)
   Genes: 0000000.0.peg.4189 [g44]

4. adenosine hydrolase, EC 3.2.2.8
   Adenosine + Water -> Adenine + D-ribose  (cytosol)
   Genes: 0000000.0.peg.1642 [g64]

5. ribokinase, EC 2.7.1.15
   ATP + D-ribose -> ADP + proton + alpha-D-Ribose 5-phosphate  (cytosol)
   Genes: 0000000.0.peg.1640 [g246] or 0000000.0.peg.237 [g247] or 0000000.0.peg.717 [g248]

6. alcohol dehydrogenase (butanol), EC 1.1.1.-
   butanol + Nicotinamide adenine dinucleotide <-> Butanal + proton + Nicotinamide adenine dinucleotide - reduced  (cytosol)
   Genes: 0000000.0.peg.3202 [g99]

7. N-acetylmannosamine 6-phosphate epimerase, EC 5.1.3.9
   N-acetyl-D-mannosamine 6-phosphate(2-) <-> N-acetyl-D-glucosamine 6-phosphate(2-)  (cytosol)
   Genes: 0000000.0.peg.1805 [g101]

8. N-acetylglucosamine-6-phosphate deacetylase, EC 3.5.1.25
   N-acetyl-D-glucosamine 6-phosphate(2-) + Water -> acetate + D-Glucosamine 6-phosphate  (cytosol)
   Genes: (0000000.0.peg.1154 [g74] and 0000000.0.peg.1155 [g75]) or 0000000.0.peg.140 [g76]

9. glucosamine-6-phosphate deaminase, EC 3.5.99.6
   D-Glucosamine 6-phosphate + Water -> D-Fructose 6-phosphate + Ammonium  (cytosol)
   Genes: 0000000.0.peg.1156 [g308] or 0000000.0.peg.635 [g309]

10. mannose-6-phosphate isomerase, EC 5.3.1.8
   D-Mannose 6-phosphate <-> D-Fructose 6-phosphate  (cytosol)
   Genes: 0000000.0.peg.1566 [g465]

11. L-arabinose isomerase, EC 5.3.1.4
   L-arabinose <-> L-Ribulose  (cytosol)
   Genes: 0000000.0.peg.3279 [g115]

12. L-ribulokinase (L-ribulose), EC 2.7.1.16
   ATP + L-Ribulose -> ADP + proton + L-Ribulose 5-phosphate  (cytosol)
   Genes: 0000000.0.peg.3278 [g614]

13. L-ribulose-phosphate 4-epimerase, EC 5.1.3.4
   L-Ribulose 5-phosphate <-> D-xylulose 5-phosphate(2-)  (cytosol)
   Genes: 0000000.0.peg.3280 [g615]

14. Deoxyribokinase, EC 2.7.1.15
   ATP + 2-deoxy-D-ribose -> 2-deoxy-D-ribose 5-phosphate(2-) + ADP + proton  (cytosol)
   Genes: 0000000.0.peg.1640 [g246] or 0000000.0.peg.237 [g247] or 0000000.0.peg.717 [g248]

15. beta-fructofuranosidase, EC 3.2.1.26
   Water + Sucrose 6-phosphate -> D-Fructose + D-Glucose 6-phosphate  (cytosol)
   Genes: 0000000.0.peg.249 [g286]

16. hexokinase (D-fructose:ATP), EC 2.7.1.1
   ATP + D-Fructose -> ADP + D-Fructose 6-phosphate + proton  (cytosol)
   Genes: 0000000.0.peg.2207 [g382] or 0000000.0.peg.250 [g383] or 0000000.0.peg.4161 [g384]

17. xylose isomerase, EC 5.3.1.5
   D-glucose <-> D-Fructose  (cytosol)
   Genes: 0000000.0.peg.3013 [g728]

18. phosphoglucomutase, EC 5.4.2.2
   D-Glucose 1-phosphate <-> D-Glucose 6-phosphate  (cytosol)
   Genes: 0000000.0.peg.3974 [g560]

19. alpha,alpha-trehalose-phosphate synthase (UDP-forming), EC 2.4.1.15
   D-Glucose 6-phosphate + UDPglucose -> proton + alpha,alpha-Trehalose 6-phosphate + UDP  (cytosol)
   Genes: 0000000.0.peg.4049 [g690]

20. trehalose-phosphatase, EC 3.1.3.12
   Water + alpha,alpha-Trehalose 6-phosphate -> hydrogenphosphate + Trehalose  (cytosol)
   Genes: 0000000.0.peg.4049 [g690]

21. alpha,alpha-trehalase, EC 3.2.1.28
   Water + Trehalose -> 2 D-glucose  (cytosol)
   Genes: 0000000.0.peg.4799 [g691]

22. a-galactosidase (melibiose), EC 3.2.1.22
   Water + Melibiose -> D-Galactose + D-glucose  (cytosol)
   Genes: 0000000.0.peg.1456 [g315] or 0000000.0.peg.3670 [g316]

23. glycerol kinase, EC 2.1.4.1
   ATP + Glycerol -> ADP + Glycerol 3-phosphate + proton  (cytosol)
   Genes: 0000000.0.peg.1752 [g360]

24. glycerol-3-phosphate dehydrogenase (NADP), EC 1.1.1.94
   Glycerol 3-phosphate + Nicotinamide adenine dinucleotide phosphate <-> Dihydroxyacetone phosphate + proton + Nicotinamide adenine dinucleotide phosphate - reduced  (cytosol)
   Genes: 0000000.0.peg.1065 [g305]

25. alkaline phosphatase, EC 3.1.3.1
   Dihydroxyacetone phosphate + Water -> glycerone + hydrogenphosphate  (cytosol)
   Genes: 0000000.0.peg.2924 [g18] or 0000000.0.peg.3628 [g19] or (0000000.0.peg.4798 [g20] and 0000000.0.peg.4800 [g21])

26. Rhamnulose-1-phosphate aldolase, EC 4.1.2.19
   L-Rhamnulose 1-phosphate <-> Dihydroxyacetone phosphate + (S)-lactaldehyde  (cytosol)
   Genes: 0000000.0.peg.2436 [g621]

27. lactaldehyde dehydrogenase, EC 1.2.1.21
   Water + (S)-lactaldehyde + Nicotinamide adenine dinucleotide -> 2 proton + (S)-lactate + Nicotinamide adenine dinucleotide - reduced  (cytosol)
   Genes: 0000000.0.peg.3963 [g321]

28. glucuronate isomerase (D-glucuronate), EC 5.3.1.12
   D-glucuronate <-> D-Fructuronate  (cytosol)
   Genes: 0000000.0.peg.4794 [g374]

29. Mannonate oxidoreductase, EC 1.1.1.57
   D-Mannonate + Nicotinamide adenine dinucleotide <-> D-Fructuronate + proton + Nicotinamide adenine dinucleotide - reduced  (cytosol)
   Genes: 0000000.0.peg.3737 [g466]

30. glucuronate isomerase (D-galacturonate), EC 5.3.1.12
   D-Galacturonate <-> D-Tagaturonate  (cytosol)
   Genes: 0000000.0.peg.4794 [g374]

31. hydroxypyruvate isomerase, EC 5.3.1.22
   3-hydroxypyruvate <-> 2-Hydroxy-3-oxopropanoate  (cytosol)
   Genes: 0000000.0.peg.1656 [g404]

32. tartronate semialdehyde reductase, EC 1.1.1.60
   2-Hydroxy-3-oxopropanoate + proton + Nicotinamide adenine dinucleotide - reduced <-> D-glycerate + Nicotinamide adenine dinucleotide  (cytosol)

33. b-galactosidase, EC 3.2.1.23
   Water + Lactose -> D-Galactose + D-glucose  (cytosol)
   Genes: (0000000.0.peg.1147 [g439] and 0000000.0.peg.2164 [g440] and 0000000.0.peg.3639 [g441]) or (0000000.0.peg.120 [g442] and 0000000.0.peg.121 [g443]) or 0000000.0.peg.1920 [g444] or 0000000.0.peg.2275 [g445] or 0000000.0.peg.2837 [g446] or 0000000.0.peg.3273 [g447] or (0000000.0.peg.4829 [g448] and 0000000.0.peg.4830 [g449]) or 0000000.0.peg.98 [g450]

34. methylmalonyl-CoA epimerase, EC 5.1.99.1
   (R)-methylmalonyl-CoA(5-) <-> (S)-methylmalonyl-CoA(5-)  (cytosol)
   Genes: 0000000.0.peg.1084 [g482]

35. Methylmalonyl-CoA decarboxylase, EC 4.1.1.9
   proton + (S)-methylmalonyl-CoA(5-) -> carbon dioxide + Propanoyl-CoA  (cytosol)
   Genes: 0000000.0.peg.1079 [g480] and 0000000.0.peg.1082 [g481]

36. Phosphate acetyltransferase, EC 2.3.1.8
   hydrogenphosphate + Propanoyl-CoA -> Coenzyme A + Propanoyl phosphate  (cytosol)
   Genes: 0000000.0.peg.243 [g601]

37. Propionate kinase, EC 2.7.2.1
   ADP + Propanoyl phosphate <-> ATP + propionate  (cytosol)
   Genes: 0000000.0.peg.244 [g42]

38. D-mannonate hydrolyase, EC 4.2.1.8
   D-Mannonate -> 2-Dehydro-3-deoxy-D-gluconate + Water  (cytosol)
   Genes: 0000000.0.peg.3738 [g485]

39. 2-dehydro-3-deoxygluconokinase, EC 2.7.1.178, 2.7.1.45
   2-Dehydro-3-deoxy-D-gluconate + ATP -> 2-Dehydro-3-deoxy-D-gluconate 6-phosphate + ADP + proton  (cytosol)
   Genes: 469591.4.peg.4792 [g215]

40. 2-Oxobutanoate formate lyase, EC 2.3.1.54
   2-Oxobutanoate + Coenzyme A -> Formate + Propanoyl-CoA  (cytosol)
   Genes: 0000000.0.peg.1806 [g513] or 0000000.0.peg.268 [g514] or 0000000.0.peg.3009 [g515]

41. Phosphofructokinase, EC 2.7.1.11
   ATP + D-Tagatose 6-phosphate -> ADP + proton + D-Tagatose 1,6-biphosphate  (cytosol)
   Genes: 0000000.0.peg.4777 [g542] or 0000000.0.peg.563 [g543] or 0000000.0.peg.836 [g544]

42. Phosphoglycolate phosphatase, EC 3.1.3.18
   2-phosphonatoglycolate(3-) + Water -> glycolate + hydrogenphosphate  (cytosol)
   Genes: 0000000.0.peg.2556 [g553] or 0000000.0.peg.2572 [g554] or 0000000.0.peg.3441 [g555] or 0000000.0.peg.939 [g556]

43. phosphomannomutase, EC 5.4.2.8
   D-Mannose 1-phosphate <-> D-Mannose 6-phosphate  (cytosol)
   Genes: 0000000.0.peg.1600 [g574]

44. L-rhamnose isomerase, EC 5.3.1.14
   L-Rhamnose <-> L-Rhamnulose  (cytosol)
   Genes: 0000000.0.peg.2434 [g617]

45. rhamnulokinase, EC 2.7.1.5
   ATP + L-Rhamnulose -> ADP + proton + L-Rhamnulose 1-phosphate  (cytosol)
   Genes: 0000000.0.peg.2433 [g618]

46. sucrose hydrolyzing enzyme, EC 3.2.1.26
   Water + Sucrose -> D-Fructose + D-glucose  (cytosol)
   Genes: 0000000.0.peg.2900 [g218]

47. UDPglucose 4-epimerase, EC 5.1.3.2
   UDPglucose <-> UDP-D-galactose(2-)  (cytosol)
   Genes: 0000000.0.peg.3604 [g699]

48. xylose isomerase, EC 5.3.1.5
   aldehydo-D-xylose <-> D-xylulose  (cytosol)
   Genes: 0000000.0.peg.3013 [g728]

49. xylulokinase, EC 2.7.1.17
   ATP + D-xylulose -> ADP + proton + D-xylulose 5-phosphate(2-)  (cytosol)
   Genes: 0000000.0.peg.3014 [g729]

50. Amylomaltase (maltotriose), EC 2.4.1.25
   Maltose + maltotriose -> D-glucose + Maltotetraose  (cytosol)
   Genes: 0000000.0.peg.1367 [g100]

51. Amylomaltase (maltotetraose), EC 2.4.1.25
   Maltose + Maltotetraose -> D-glucose + maltopentaose  (cytosol)
   Genes: 0000000.0.peg.1367 [g100]

52. Amylomaltase (maltopentaose), EC 2.4.1.25
   Maltose + maltopentaose -> D-glucose + Maltohexaose  (cytosol)
   Genes: 0000000.0.peg.1367 [g100]

53. Amylomaltase (maltohexaose), EC 2.4.1.25
   Maltose + Maltohexaose -> D-glucose + maltoheptaose  (cytosol)
   Genes: 0000000.0.peg.1367 [g100]

54. Maltodextrin glucosidase (maltoheptaose), EC 3.2.1.1
   Water + maltoheptaose -> D-glucose + Maltohexaose  (cytosol)
   Genes: 0000000.0.peg.2900 [g218]

55. Maltodextrin glucosidase (maltohexaose), EC 3.2.1.1
   Water + Maltohexaose -> D-glucose + maltopentaose  (cytosol)
   Genes: 0000000.0.peg.2900 [g218]

56. Maltodextrin glucosidase (maltopentaose), EC 3.2.1.1
   Water + maltopentaose -> D-glucose + Maltotetraose  (cytosol)
   Genes: 0000000.0.peg.2900 [g218]

57. Maltodextrin glucosidase (maltotetraose), EC 3.2.1.1
   Water + Maltotetraose -> D-glucose + maltotriose  (cytosol)
   Genes: 0000000.0.peg.2900 [g218]

58. Maltodextrin glucosidase (maltotriose), EC 3.2.1.20
   Water + maltotriose -> D-glucose + Maltose  (cytosol)
   Genes: 0000000.0.peg.2900 [g218]

59. maltose O-acetyltransferase, EC 2.3.1.79
   Acetyl-CoA + Maltose <-> Acetyl-maltose + Coenzyme A  (cytosol)
   Genes: 0000000.0.peg.1405 [g461] or 0000000.0.peg.2269 [g462]